One subsystem of AGORA2 Eubacterium cylindroides T2 87, a genome-scale metabolic model of Eubacterium cylindroides T2 87, version 2.01: 101 reactions and 6 genes.

1. 10-methyl-undecanoyl-ACPmalonyl-[acyl-carrier-protein] C-acyltransferase (decarboxylating), EC 2.3.1.41
   10-methyl-undecanoyl-ACP + proton + Malonyl-[acyl-carrier protein] → 12-methyl-3-oxo-tridecanoyl-ACP + acyl carrier protein + Carbon dioxide  (cytosol)
   Genes: g.3100.peg.1155 and g.3100.peg.1621
   MetaNetX MNXR47572

2. 12-methyl-3-oxo-tridecanoyl-ACPNADP+ oxidoreductase, EC 1.1.1.100
   12-methyl-3-oxo-tridecanoyl-ACP + proton + Nicotinamide adenine dinucleotide phosphate - reduced ⇌ 12-methyl-3-hydroxy-tridecanoyl-ACP + Nicotinamide adenine dinucleotide phosphate  (cytosol)
   Genes: g.3100.peg.1401 or g.3100.peg.157 or g.3100.peg.1398
   MetaNetX MNXR27700

3. 12-methyl-3-hydroxy-tridecanoyl-ACP hydro-lyase, EC 4.2.1.59
   12-methyl-3-hydroxy-tridecanoyl-ACP → 12-methyl-trans-tridec-2-enoyl-ACP + Water  (cytosol)
   Genes: g.3100.peg.1541
   MetaNetX MNXR27701

4. 12-methyl-tridecanoyl-ACPmalonyl-[acyl-carrier-protein] C-acyltransferase (decarboxylating), EC 2.3.1.41
   12-methyl-tridecanoyl-ACP + proton + Malonyl-[acyl-carrier protein] → 14-methyl-3-oxo-pentadecanoyl-ACP + acyl carrier protein + Carbon dioxide  (cytosol)
   Genes: g.3100.peg.1155 and g.3100.peg.1621
   MetaNetX MNXR47573

5. 14-methyl-3-oxo-pentadecanoyl-ACPNADP+ oxidoreductase, EC 1.1.1.100
   14-methyl-3-oxo-pentadecanoyl-ACP + proton + Nicotinamide adenine dinucleotide phosphate - reduced ⇌ 14-methyl-3-hydroxy-pentadecanoyl-ACP + Nicotinamide adenine dinucleotide phosphate  (cytosol)
   Genes: g.3100.peg.1401 or g.3100.peg.157 or g.3100.peg.1398
   MetaNetX MNXR27704

6. 14-methyl-3-hydroxy-pentadecanoyl-ACP hydro-lyase, EC 4.2.1.59
   14-methyl-3-hydroxy-pentadecanoyl-ACP → 14-methyl-trans-pentadec-2-enoyl-ACP + Water  (cytosol)
   Genes: g.3100.peg.1541
   MetaNetX MNXR27705

7. 2-methylpropionyl-ACPmalonyl-[acyl-carrier-protein] C-acyltransferase (decarboxylating), EC 2.3.1.41
   2-methylpropionyl-ACP,isobutyryl-ACP + proton + Malonyl-[acyl-carrier protein] → 4-methyl-3-oxo-pentanoyl-ACP + acyl carrier protein + Carbon dioxide  (cytosol)
   Genes: g.3100.peg.1155 and g.3100.peg.1621
   MetaNetX MNXR47568

8. 4-methyl-3-oxo-pentanoyl-ACPNADP+ oxidoreductase, EC 1.1.1.100
   4-methyl-3-oxo-pentanoyl-ACP + proton + Nicotinamide adenine dinucleotide phosphate - reduced ⇌ 4-methyl-3-hydroxy-pentanoyl-ACP + Nicotinamide adenine dinucleotide phosphate  (cytosol)
   Genes: g.3100.peg.1401 or g.3100.peg.157 or g.3100.peg.1398
   MetaNetX MNXR27684

9. 4-methyl-3-hydroxy-pentanoyl-ACP hydro-lyase, EC 4.2.1.59
   4-methyl-3-hydroxy-pentanoyl-ACP → 4-methyl-trans-pent-2-enoyl-ACP + Water  (cytosol)
   Genes: g.3100.peg.1541
   MetaNetX MNXR27685

10. 3-methylbutanoyl-ACPmalonyl-[acyl-carrier-protein] C-acyltransferase (decarboxylating), EC 2.3.1.41
   3-methylbutanoyl-ACP,isovaleryl-ACP + proton + Malonyl-[acyl-carrier protein] → 5-methyl-3-oxo-hexanoyl-ACP + acyl carrier protein + Carbon dioxide  (cytosol)
   Genes: g.3100.peg.1155 and g.3100.peg.1621
   MetaNetX MNXR47561

11. 5-methyl-3-oxo-hexanoyl-ACPNADP+ oxidoreductase, EC 1.1.1.100
   5-methyl-3-oxo-hexanoyl-ACP + proton + Nicotinamide adenine dinucleotide phosphate - reduced ⇌ 5-methyl-3-hydroxy-hexanoyl-ACP + Nicotinamide adenine dinucleotide phosphate  (cytosol)
   Genes: g.3100.peg.1401 or g.3100.peg.157 or g.3100.peg.1398
   MetaNetX MNXR27659

12. 5-methyl-3-hydroxy-hexanoyl-ACP hydro-lyase, EC 4.2.1.59
   5-methyl-3-hydroxy-hexanoyl-ACP → 5-methyl-trans-hex-2-enoyl-ACP + Water  (cytosol)
   Genes: g.3100.peg.1541
   MetaNetX MNXR27660

13. 5mthex2eACP[c][e]:nad[c]P+ oxidoreductase (A-specific), EC 1.3.1.10
   5-methyl-trans-hex-2-enoyl-ACP + proton + Nicotinamide adenine dinucleotide phosphate - reduced → 5-methyl-hexanoyl-ACP + Nicotinamide adenine dinucleotide phosphate  (cytosol)
   MetaNetX MNXR27661

14. 5-methyl-hexanoyl-ACPmalonyl-[acyl-carrier-protein] C-acyltransferase (decarboxylating), EC 2.3.1.41
   5-methyl-hexanoyl-ACP + proton + Malonyl-[acyl-carrier protein] → 7-methyl-3-oxo-octanoyl-ACP + acyl carrier protein + Carbon dioxide  (cytosol)
   Genes: g.3100.peg.1155 and g.3100.peg.1621
   MetaNetX MNXR47562

15. 7-methyl-3-oxo-octanoyl-ACPNADP+ oxidoreductase, EC 1.1.1.100
   7-methyl-3-oxo-octanoyl-ACP + proton + Nicotinamide adenine dinucleotide phosphate - reduced ⇌ 7-methyl-3-hydroxy-octanoyl-ACP + Nicotinamide adenine dinucleotide phosphate  (cytosol)
   Genes: g.3100.peg.1401 or g.3100.peg.157 or g.3100.peg.1398
   MetaNetX MNXR27663

16. 7-methyl-3-hydroxy-octanoyl-ACP hydro-lyase, EC 4.2.1.59
   7-methyl-3-hydroxy-octanoyl-ACP → 7-methyl-trans-oct-2-enoyl-ACP + Water  (cytosol)
   Genes: g.3100.peg.1541
   MetaNetX MNXR27664

17. 7mtoct2eACP[c][e]:nad[c]P+ oxidoreductase (A-specific), EC 1.3.1.10
   7-methyl-trans-oct-2-enoyl-ACP + proton + Nicotinamide adenine dinucleotide phosphate - reduced → 7-methyl-octanoyl-ACP + Nicotinamide adenine dinucleotide phosphate  (cytosol)
   MetaNetX MNXR27665

18. 7-methyl-octanoyl-ACPmalonyl-[acyl-carrier-protein] C-acyltransferase (decarboxylating), EC 2.3.1.41
   7-methyl-octanoyl-ACP + proton + Malonyl-[acyl-carrier protein] → 9-methyl-3-oxo-decanoyl-ACP + acyl carrier protein + Carbon dioxide  (cytosol)
   Genes: g.3100.peg.1155 and g.3100.peg.1621
   MetaNetX MNXR47563

19. 9-methyl-3-oxo-decanoyl-ACPNADP+ oxidoreductase, EC 1.1.1.100
   9-methyl-3-oxo-decanoyl-ACP + proton + Nicotinamide adenine dinucleotide phosphate - reduced ⇌ 9-methyl-3-hydroxy-decanoyl-ACP + Nicotinamide adenine dinucleotide phosphate  (cytosol)
   Genes: g.3100.peg.1401 or g.3100.peg.157 or g.3100.peg.1398
   MetaNetX MNXR27667

20. 9-methyl-3-hydroxy-decanoyl-ACP hydro-lyase, EC 4.2.1.59
   9-methyl-3-hydroxy-decanoyl-ACP → 9-methyl-trans-dec-2-enoyl-ACP + Water  (cytosol)
   Genes: g.3100.peg.1541
   MetaNetX MNXR27668

21. 9-methyl-trans-dec-2-enoyl-ACPNAD+ oxidoreductase (A-specific), EC 1.3.1.9
   9-methyl-trans-dec-2-enoyl-ACP + proton + Nicotinamide adenine dinucleotide - reduced → 9-methyl-decanoyl-ACP + Nicotinamide adenine dinucleotide  (cytosol)
   MetaNetX MNXR27715

22. 9-methyl-decanoyl-ACPmalonyl-[acyl-carrier-protein] C-acyltransferase (decarboxylating), EC 2.3.1.41
   9-methyl-decanoyl-ACP + proton + Malonyl-[acyl-carrier protein] → 11-methyl-3-oxo-dodecanoyl-ACP + acyl carrier protein + Carbon dioxide  (cytosol)
   Genes: g.3100.peg.1155 and g.3100.peg.1621
   MetaNetX MNXR47564

23. 11-methyl-3-oxo-dodecanoyl-ACPNADP+ oxidoreductase, EC 1.1.1.100
   11-methyl-3-oxo-dodecanoyl-ACP + proton + Nicotinamide adenine dinucleotide phosphate - reduced ⇌ 11-methyl-3-hydroxy-dodecanoyl-ACP + Nicotinamide adenine dinucleotide phosphate  (cytosol)
   Genes: g.3100.peg.1401 or g.3100.peg.157 or g.3100.peg.1398
   MetaNetX MNXR27671

24. 11-methyl-3-hydroxy-dodecanoyl-ACP hydro-lyase, EC 4.2.1.59
   11-methyl-3-hydroxy-dodecanoyl-ACP → 11-methyl-trans-dodec-2-enoyl-ACP + Water  (cytosol)
   Genes: g.3100.peg.1541
   MetaNetX MNXR27672

25. 11-methyl-trans-dodec-2-enoyl-ACPNAD+ oxidoreductase (A-specific), EC 1.3.1.9
   11-methyl-trans-dodec-2-enoyl-ACP + proton + Nicotinamide adenine dinucleotide - reduced → 11-methyl-dodecanoyl-ACP + Nicotinamide adenine dinucleotide  (cytosol)
   MetaNetX MNXR27716

26. 11-methyl-dodecanoyl-ACPmalonyl-[acyl-carrier-protein] C-acyltransferase (decarboxylating), EC 2.3.1.41
   11-methyl-dodecanoyl-ACP + proton + Malonyl-[acyl-carrier protein] → 13-methyl-3-oxo-tetra-decanoyl-ACP + acyl carrier protein + Carbon dioxide  (cytosol)
   Genes: g.3100.peg.1155 and g.3100.peg.1621
   MetaNetX MNXR47565

27. 13-methyl-3-oxo-tetra-decanoyl-ACPNADP+ oxidoreductase, EC 1.1.1.100
   13-methyl-3-oxo-tetra-decanoyl-ACP + proton + Nicotinamide adenine dinucleotide phosphate - reduced ⇌ 13-methyl-3-hydroxy-tetra-decanoyl-ACP + Nicotinamide adenine dinucleotide phosphate  (cytosol)
   Genes: g.3100.peg.1401 or g.3100.peg.157 or g.3100.peg.1398
   MetaNetX MNXR27675

28. 13-methyl-3-hydroxy-tetra-decanoyl-ACP hydro-lyase, EC 4.2.1.59
   13-methyl-3-hydroxy-tetra-decanoyl-ACP → 13-methyl-trans-tetra-dec-2-enoyl-ACP + Water  (cytosol)
   Genes: g.3100.peg.1541
   MetaNetX MNXR27676

29. 13-methyl-trans-tetra-dec-2-enoyl-ACPNAD+ oxidoreductase (A-specific), EC 1.3.1.9
   13-methyl-trans-tetra-dec-2-enoyl-ACP + proton + Nicotinamide adenine dinucleotide - reduced → 13-methyl-tetra-decanoyl-ACP + Nicotinamide adenine dinucleotide  (cytosol)
   MetaNetX MNXR27717

30. 13-methyl-tetra-decanoyl-ACPmalonyl-[acyl-carrier-protein] C-acyltransferase (decarboxylating), EC 2.3.1.41
   13-methyl-tetra-decanoyl-ACP + proton + Malonyl-[acyl-carrier protein] → 15-methyl-3-oxo-hexa-decanoyl-ACP + acyl carrier protein + Carbon dioxide  (cytosol)
   Genes: g.3100.peg.1155 and g.3100.peg.1621
   MetaNetX MNXR47566

31. 15-methyl-3-oxo-hexa-decanoyl-ACPNADP+ oxidoreductase, EC 1.1.1.100
   15-methyl-3-oxo-hexa-decanoyl-ACP + proton + Nicotinamide adenine dinucleotide phosphate - reduced ⇌ 15-methyl-3-hydroxy-hexa-decanoyl-ACP + Nicotinamide adenine dinucleotide phosphate  (cytosol)
   Genes: g.3100.peg.1401 or g.3100.peg.157 or g.3100.peg.1398
   MetaNetX MNXR27679

32. 15-methyl-3-hydroxy-hexa-decanoyl-ACP hydro-lyase, EC 4.2.1.59
   15-methyl-3-hydroxy-hexa-decanoyl-ACP → 15-methyl-trans-hexa-dec-2-enoyl-ACP + Water  (cytosol)
   Genes: g.3100.peg.1541
   MetaNetX MNXR27680

33. 15-methyl-trans-hexa-dec-2-enoyl-ACPNAD+ oxidoreductase (A-specific), EC 1.3.1.9
   15-methyl-trans-hexa-dec-2-enoyl-ACP + proton + Nicotinamide adenine dinucleotide - reduced → 15-methyl-hexa-decanoyl-ACP + Nicotinamide adenine dinucleotide  (cytosol)
   MetaNetX MNXR27718

34. 4-methyl-3-oxo-hexanoyl-ACPmalonyl-[acyl-carrier-protein] C-acyltransferase (decarboxylating), EC 2.3.1.41
   2-methylbutanoyl-ACP,2-methylbutyryl-ACP + proton + Malonyl-[acyl-carrier protein] → 4-methyl-3-oxo-hexanoyl-ACP + acyl carrier protein + Carbon dioxide  (cytosol)
   Genes: g.3100.peg.1155 and g.3100.peg.1621
   MetaNetX MNXR47554

35. 4-methyl-3-oxo-hexanoyl-ACPNADP+ oxidoreductase, EC 1.1.1.100
   4-methyl-3-oxo-hexanoyl-ACP + proton + Nicotinamide adenine dinucleotide phosphate - reduced ⇌ 4-methyl-3-hydroxy-hexanoyl-ACP + Nicotinamide adenine dinucleotide phosphate  (cytosol)
   Genes: g.3100.peg.1401 or g.3100.peg.157 or g.3100.peg.1398
   MetaNetX MNXR27634

36. 4-methyl-3-hydroxy-hexanoyl-ACP hydro-lyase, EC 4.2.1.59
   4-methyl-3-hydroxy-hexanoyl-ACP → 4-methyl-trans-hex-2-enoyl-ACP + Water  (cytosol)
   Genes: g.3100.peg.1541
   MetaNetX MNXR27635

37. 4-methyl-trans-hex-2-enoyl-ACPNAD+ oxidoreductase (A-specific), EC 1.3.1.9
   4-methyl-trans-hex-2-enoyl-ACP + proton + Nicotinamide adenine dinucleotide - reduced → 4-methyl-hexanoyl-ACP + Nicotinamide adenine dinucleotide  (cytosol)
   MetaNetX MNXR27707

38. 4-methyl-hexanoyl-ACPmalonyl-[acyl-carrier-protein] C-acyltransferase (decarboxylating), EC 2.3.1.41
   4-methyl-hexanoyl-ACP + proton + Malonyl-[acyl-carrier protein] → 6-methyl-3-oxo-octanoyl-ACP + acyl carrier protein + Carbon dioxide  (cytosol)
   Genes: g.3100.peg.1155 and g.3100.peg.1621
   MetaNetX MNXR47555

39. 6-methyl-3-oxo-octanoyl-ACPNADP+ oxidoreductase, EC 1.1.1.100
   6-methyl-3-oxo-octanoyl-ACP + proton + Nicotinamide adenine dinucleotide phosphate - reduced ⇌ 6-methyl-3-hydroxy-octanoyl-ACP + Nicotinamide adenine dinucleotide phosphate  (cytosol)
   Genes: g.3100.peg.1401 or g.3100.peg.157 or g.3100.peg.1398
   MetaNetX MNXR27638

40. 6-methyl-3-hydroxy-octanoyl-ACP hydro-lyase, EC 4.2.1.59
   6-methyl-3-hydroxy-octanoyl-ACP → 6-methyl-trans-oct-2-enoyl-ACP + Water  (cytosol)
   Genes: g.3100.peg.1541
   MetaNetX MNXR27639

41. 6mtoct2eACP[c][e]:nad[c]P+ oxidoreductase (A-specific), EC 1.3.1.10
   6-methyl-trans-oct-2-enoyl-ACP + proton + Nicotinamide adenine dinucleotide phosphate - reduced → 6-methyl-octanoyl-ACP + Nicotinamide adenine dinucleotide phosphate  (cytosol)
   MetaNetX MNXR27640

42. 6-methyl-octanoyl-ACPmalonyl-[acyl-carrier-protein] C-acyltransferase (decarboxylating), EC 2.3.1.41
   6-methyl-octanoyl-ACP + proton + Malonyl-[acyl-carrier protein] → 8-methyl-3-oxo-decanoyl-ACP + acyl carrier protein + Carbon dioxide  (cytosol)
   Genes: g.3100.peg.1155 and g.3100.peg.1621
   MetaNetX MNXR47556

43. 8-methyl-3-oxo-decanoyl-ACPNADP+ oxidoreductase, EC 1.1.1.100
   8-methyl-3-oxo-decanoyl-ACP + proton + Nicotinamide adenine dinucleotide phosphate - reduced ⇌ 8-methyl-3-hydroxy-decanoyl-ACP + Nicotinamide adenine dinucleotide phosphate  (cytosol)
   Genes: g.3100.peg.1401 or g.3100.peg.157 or g.3100.peg.1398
   MetaNetX MNXR27642

44. 8-methyl-3-hydroxy-decanoyl-ACP hydro-lyase, EC 4.2.1.59
   8-methyl-3-hydroxy-decanoyl-ACP → 8-methyl-trans-dec-2-enoyl-ACP + Water  (cytosol)
   Genes: g.3100.peg.1541
   MetaNetX MNXR27643

45. 8-methyl-trans-dec-2-enoyl-ACPNAD+ oxidoreductase (A-specific), EC 1.3.1.9
   8-methyl-trans-dec-2-enoyl-ACP + proton + Nicotinamide adenine dinucleotide - reduced → 8-methyl-decanoyl-ACP + Nicotinamide adenine dinucleotide  (cytosol)
   MetaNetX MNXR27709

46. 8-methyl-decanoyl-ACPmalonyl-[acyl-carrier-protein] C-acyltransferase (decarboxylating), EC 2.3.1.41
   8-methyl-decanoyl-ACP + proton + Malonyl-[acyl-carrier protein] → 10-methyl-3-oxo-dodecanoyl-ACP + acyl carrier protein + Carbon dioxide  (cytosol)
   Genes: g.3100.peg.1155 and g.3100.peg.1621
   MetaNetX MNXR47557

47. 10-methyl-3-oxo-dodecanoyl-ACPNADP+ oxidoreductase, EC 1.1.1.100
   10-methyl-3-oxo-dodecanoyl-ACP + proton + Nicotinamide adenine dinucleotide phosphate - reduced ⇌ 10-methyl-3-hydroxy-dodecanoyl-ACP + Nicotinamide adenine dinucleotide phosphate  (cytosol)
   Genes: g.3100.peg.1401 or g.3100.peg.157 or g.3100.peg.1398
   MetaNetX MNXR27646

48. 10-methyl-3-hydroxy-dodecanoyl-ACP hydro-lyase, EC 4.2.1.59
   10-methyl-3-hydroxy-dodecanoyl-ACP → 10-methyl-trans-dodec-2-enoyl-ACP + Water  (cytosol)
   Genes: g.3100.peg.1541
   MetaNetX MNXR27647

49. 10mtddec2eACP[c][e]:nad[c]P+ oxidoreductase (A-specific), EC 1.3.1.10
   10-methyl-trans-dodec-2-enoyl-ACP + proton + Nicotinamide adenine dinucleotide phosphate - reduced → 10-methyl-dodecanoyl-ACP + Nicotinamide adenine dinucleotide phosphate  (cytosol)
   MetaNetX MNXR27648

50. 10-methyl-dodecanoyl-ACPmalonyl-[acyl-carrier-protein] C-acyltransferase (decarboxylating), EC 2.3.1.41
   10-methyl-dodecanoyl-ACP + proton + Malonyl-[acyl-carrier protein] → 12-methyl-3-oxo-tetra-decanoyl-ACP + acyl carrier protein + Carbon dioxide  (cytosol)
   Genes: g.3100.peg.1155 and g.3100.peg.1621
   MetaNetX MNXR47558

51. 12-methyl-3-oxo-tetra-decanoyl-ACPNADP+ oxidoreductase, EC 1.1.1.100
   12-methyl-3-oxo-tetra-decanoyl-ACP + proton + Nicotinamide adenine dinucleotide phosphate - reduced ⇌ 12-methyl-3-hydroxy-tetra-decanoyl-ACP + Nicotinamide adenine dinucleotide phosphate  (cytosol)
   Genes: g.3100.peg.1401 or g.3100.peg.157 or g.3100.peg.1398
   MetaNetX MNXR27650

52. 12-methyl-3-hydroxy-tetra-decanoyl-ACP hydro-lyase, EC 4.2.1.59
   12-methyl-3-hydroxy-tetra-decanoyl-ACP → 12-methyl-trans-tetra-dec-2-enoyl-ACP + Water  (cytosol)
   Genes: g.3100.peg.1541
   MetaNetX MNXR27651

53. 12-methyl-trans-tetra-dec-2-enoyl-ACPNAD+ oxidoreductase (A-specific), EC 1.3.1.9
   12-methyl-trans-tetra-dec-2-enoyl-ACP + proton + Nicotinamide adenine dinucleotide - reduced → 12-methyl-tetra-decanoyl-ACP + Nicotinamide adenine dinucleotide  (cytosol)
   MetaNetX MNXR27711

54. 12-methyl-tetra-decanoyl-ACPmalonyl-[acyl-carrier-protein] C-acyltransferase (decarboxylating), EC 2.3.1.41
   12-methyl-tetra-decanoyl-ACP + proton + Malonyl-[acyl-carrier protein] → 14-methyl-3-oxo-hexa-decanoyl-ACP + acyl carrier protein + Carbon dioxide  (cytosol)
   Genes: g.3100.peg.1155 and g.3100.peg.1621
   MetaNetX MNXR47559

55. 14-methyl-3-oxo-hexa-decanoyl-ACPNADP+ oxidoreductase, EC 1.1.1.100
   14-methyl-3-oxo-hexa-decanoyl-ACP + proton + Nicotinamide adenine dinucleotide phosphate - reduced ⇌ 14-methyl-3-hydroxy-hexa-decanoyl-ACP + Nicotinamide adenine dinucleotide phosphate  (cytosol)
   Genes: g.3100.peg.1401 or g.3100.peg.157 or g.3100.peg.1398
   MetaNetX MNXR27654

56. 14-methyl-3-hydroxy-hexa-decanoyl-ACP hydro-lyase, EC 4.2.1.59
   14-methyl-3-hydroxy-hexa-decanoyl-ACP → 14-methyl-trans-hexa-dec-2-enoyl-ACP + Water  (cytosol)
   Genes: g.3100.peg.1541
   MetaNetX MNXR27655

57. 14-methyl-trans-hexa-dec-2-enoyl-ACPNAD+ oxidoreductase (A-specific), EC 1.3.1.9
   14-methyl-trans-hexa-dec-2-enoyl-ACP + proton + Nicotinamide adenine dinucleotide - reduced → 14-methyl-hexa-decanoyl-ACP + Nicotinamide adenine dinucleotide  (cytosol)
   MetaNetX MNXR27712

58. 4-methyl-pentanoyl-ACPmalonyl-[acyl-carrier-protein] C-acyltransferase (decarboxylating), EC 2.3.1.41
   4-methyl-pentanoyl-ACP + proton + Malonyl-[acyl-carrier protein] → 6-methyl-3-oxo-heptanoyl-ACP + acyl carrier protein + Carbon dioxide  (cytosol)
   Genes: g.3100.peg.1155 and g.3100.peg.1621
   MetaNetX MNXR47569

59. 6-methyl-3-oxo-heptanoyl-ACPNADP+ oxidoreductase, EC 1.1.1.100
   6-methyl-3-oxo-heptanoyl-ACP + proton + Nicotinamide adenine dinucleotide phosphate - reduced ⇌ 6-methyl-3-hydroxy-heptanoyl-ACP + Nicotinamide adenine dinucleotide phosphate  (cytosol)
   Genes: g.3100.peg.1401 or g.3100.peg.157 or g.3100.peg.1398
   MetaNetX MNXR27688

60. 6-methyl-3-hydroxy-heptanoyl-ACP hydro-lyase, EC 4.2.1.59
   6-methyl-3-hydroxy-heptanoyl-ACP → 6-methyl-trans-hept-2-enoyl-ACP + Water  (cytosol)
   Genes: g.3100.peg.1541
   MetaNetX MNXR27689

61. 6-methyl-heptanoyl-ACPmalonyl-[acyl-carrier-protein] C-acyltransferase (decarboxylating), EC 2.3.1.41
   6-methyl-heptanoyl-ACP + proton + Malonyl-[acyl-carrier protein] → 8-methyl-3-oxo-nonanoyl-ACP + acyl carrier protein + Carbon dioxide  (cytosol)
   Genes: g.3100.peg.1155 and g.3100.peg.1621
   MetaNetX MNXR47570

62. 8-methyl-3-oxo-nonanoyl-ACPNADP+ oxidoreductase, EC 1.1.1.100
   8-methyl-3-oxo-nonanoyl-ACP + proton + Nicotinamide adenine dinucleotide phosphate - reduced ⇌ 8-methyl-3-hydroxy-nonanoyl-ACP + Nicotinamide adenine dinucleotide phosphate  (cytosol)
   Genes: g.3100.peg.1401 or g.3100.peg.157 or g.3100.peg.1398
   MetaNetX MNXR27692

63. 8-methyl-3-hydroxy-nonanoyl-ACP hydro-lyase, EC 4.2.1.59
   8-methyl-3-hydroxy-nonanoyl-ACP → 8-methyl-trans-non-2-enoyl-ACP + Water  (cytosol)
   Genes: g.3100.peg.1541
   MetaNetX MNXR27693

64. 8-methyl-nonanoyl-ACPmalonyl-[acyl-carrier-protein] C-acyltransferase (decarboxylating), EC 2.3.1.41
   8-methyl-nonanoyl-ACP + proton + Malonyl-[acyl-carrier protein] → 10-methyl-3-oxo-undecanoyl-ACP + acyl carrier protein + Carbon dioxide  (cytosol)
   Genes: g.3100.peg.1155 and g.3100.peg.1621
   MetaNetX MNXR47571

65. 10-methyl-3-oxo-undecanoyl-ACPNADP+ oxidoreductase, EC 1.1.1.100
   10-methyl-3-oxo-undecanoyl-ACP + proton + Nicotinamide adenine dinucleotide phosphate - reduced ⇌ 10-methyl-3-hydroxy-undecanoyl-ACP + Nicotinamide adenine dinucleotide phosphate  (cytosol)
   Genes: g.3100.peg.1401 or g.3100.peg.157 or g.3100.peg.1398
   MetaNetX MNXR27696

66. 10-methyl-3-hydroxy-undecanoyl-ACP hydro-lyase, EC 4.2.1.59
   10-methyl-3-hydroxy-undecanoyl-ACP → 10-methyl-trans-undec-2-enoyl-ACP + Water  (cytosol)
   Genes: g.3100.peg.1541
   MetaNetX MNXR27697

67. 3-hydroxyacyl-CoA ((R)-3-hydroxybutanoyl-CoA), EC 4.2.1.55
   (R)-3-hydroxybutanoyl-CoA(4-) ⇌ crotonoyl-CoA(4-) + Water  (cytosol)
   MetaNetX MNXR154

68. 3-hydroxyacyl-CoA dehydratase (3-hydroxybutanoyl-CoA), EC 4.2.1.17
   (S)-3-hydroxybutanoyl-CoA(4-) ⇌ crotonoyl-CoA(4-) + Water  (cytosol)
   MetaNetX MNXR1863

69. 3-hydroxyacyl-CoA dehydrogenase (acetoacetyl-CoA), EC 1.1.1.35
   Acetoacetyl-CoA + proton + Nicotinamide adenine dinucleotide - reduced ⇌ (S)-3-hydroxybutanoyl-CoA(4-) + Nicotinamide adenine dinucleotide  (cytosol)
   MetaNetX MNXR2899

70. beta-ketoacyl-ACP synthase, EC 2.3.1.41
   Acetyl-ACP + proton + Malonyl-[acyl-carrier protein] → acyl carrier protein + Acetoacetyl-ACP + Carbon dioxide  (cytosol)
   Genes: g.3100.peg.1155 and g.3100.peg.1621
   MetaNetX MNXR83172

71. 3-oxoacyl-[acyl-carrier-protein] reductase (n-C4:0), EC 1.1.1.100
   Acetoacetyl-ACP + proton + Nicotinamide adenine dinucleotide phosphate - reduced ⇌ (3R)-3-Hydroxyacyl-[acyl-carrier protein] + Nicotinamide adenine dinucleotide phosphate  (cytosol)
   Genes: g.3100.peg.1401 or g.3100.peg.157 or g.3100.peg.1398
   MetaNetX MNXR74285

72. 3-hydroxyacyl-[acyl-carrier-protein] dehydratase (n-C4:0), EC 4.2.1.59
   (3R)-3-Hydroxyacyl-[acyl-carrier protein] → But-2-enoyl-[acyl-carrier protein] + Water  (cytosol)
   Genes: g.3100.peg.1541
   MetaNetX MNXR71008

73. enoyl-[acyl-carrier-protein] reductase (NADH) (n-C4:0), EC 1.3.1.9
   But-2-enoyl-[acyl-carrier protein] + proton + Nicotinamide adenine dinucleotide - reduced → Butyryl-ACP (n-C4:0ACP) + Nicotinamide adenine dinucleotide  (cytosol)

74. 3-oxoacyl-[acyl-carrier-protein] synthase (n-C6:0), EC 2.3.1.41
   Butyryl-ACP (n-C4:0ACP) + proton + Malonyl-[acyl-carrier protein] → 3-Oxohexanoyl-[acyl-carrier protein] + acyl carrier protein + Carbon dioxide  (cytosol)
   Genes: g.3100.peg.1155 and g.3100.peg.1621
   MetaNetX MNXR81385

75. 3-oxoacyl-[acyl-carrier-protein] reductase (n-C6:0), EC 1.1.1.100
   3-Oxohexanoyl-[acyl-carrier protein] + proton + Nicotinamide adenine dinucleotide phosphate - reduced ⇌ (R)-3-Hydroxyhexanoyl-[acyl-carrier protein] + Nicotinamide adenine dinucleotide phosphate  (cytosol)
   Genes: g.3100.peg.1401 or g.3100.peg.157 or g.3100.peg.1398
   MetaNetX MNXR68190

76. 3-hydroxyacyl-[acyl-carrier-protein] dehydratase (n-C6:0), EC 4.2.1.59
   (R)-3-Hydroxyhexanoyl-[acyl-carrier protein] → Water + trans-Hex-2-enoyl-[acyl-carrier protein]  (cytosol)
   Genes: g.3100.peg.1541
   MetaNetX MNXR68177

77. enoyl-[acyl-carrier-protein] reductase (NADH) (n-C6:0), EC 1.3.1.9
   proton + Nicotinamide adenine dinucleotide - reduced + trans-Hex-2-enoyl-[acyl-carrier protein] → Hexanoyl-ACP (n-C6:0ACP) + Nicotinamide adenine dinucleotide  (cytosol)
   MetaNetX MNXR68780

78. 3-oxoacyl-[acyl-carrier-protein] synthase (n-C8:0), EC 2.3.1.41
   proton + Hexanoyl-ACP (n-C6:0ACP) + Malonyl-[acyl-carrier protein] → 3-Oxooctanoyl-[acyl-carrier protein] + acyl carrier protein + Carbon dioxide  (cytosol)
   Genes: g.3100.peg.1155 and g.3100.peg.1621
   MetaNetX MNXR81386

79. 3-oxoacyl-[acyl-carrier-protein] reductase (n-C8:0), EC 1.1.1.100
   3-Oxooctanoyl-[acyl-carrier protein] + proton + Nicotinamide adenine dinucleotide phosphate - reduced ⇌ (R)-3-Hydroxyoctanoyl-[acyl-carrier protein] + Nicotinamide adenine dinucleotide phosphate  (cytosol)
   Genes: g.3100.peg.1401 or g.3100.peg.157 or g.3100.peg.1398
   MetaNetX MNXR68191

80. 3-hydroxyacyl-[acyl-carrier-protein] dehydratase (n-C8:0), EC 4.2.1.59
   (R)-3-Hydroxyoctanoyl-[acyl-carrier protein] → Water + trans-Oct-2-enoyl-[acyl-carrier protein]  (cytosol)
   Genes: g.3100.peg.1541
   MetaNetX MNXR68178

81. enoyl-[acyl-carrier-protein] reductase (NADH) (n-C8:0), EC 1.3.1.9
   proton + Nicotinamide adenine dinucleotide - reduced + trans-Oct-2-enoyl-[acyl-carrier protein] → Nicotinamide adenine dinucleotide + Octanoyl-ACP (n-C8:0ACP)  (cytosol)
   MetaNetX MNXR68782

82. 3-oxoacyl-[acyl-carrier-protein] synthase (n-C10:0), EC 2.3.1.41
   proton + Malonyl-[acyl-carrier protein] + Octanoyl-ACP (n-C8:0ACP) → 3-Oxodecanoyl-[acyl-carrier protein] + acyl carrier protein + Carbon dioxide  (cytosol)
   Genes: g.3100.peg.1155 and g.3100.peg.1621
   MetaNetX MNXR81380

83. 3-oxoacyl-[acyl-carrier-protein] reductase (n-C10:0), EC 1.1.1.100
   3-Oxodecanoyl-[acyl-carrier protein] + proton + Nicotinamide adenine dinucleotide phosphate - reduced ⇌ (R)-3-Hydroxydecanoyl-[acyl-carrier protein] + Nicotinamide adenine dinucleotide phosphate  (cytosol)
   Genes: g.3100.peg.1401 or g.3100.peg.157 or g.3100.peg.1398
   MetaNetX MNXR68183

84. 3-hydroxyacyl-[acyl-carrier-protein] dehydratase (n-C10:0), EC 4.2.1.59
   (R)-3-Hydroxydecanoyl-[acyl-carrier protein] → Water + trans-Dec-2-enoyl-[acyl-carrier protein]  (cytosol)
   Genes: g.3100.peg.1541
   MetaNetX MNXR68167

85. enoyl-[acyl-carrier-protein] reductase (NADH) (n-C10:0), EC 1.3.1.9
   proton + Nicotinamide adenine dinucleotide - reduced + trans-Dec-2-enoyl-[acyl-carrier protein] → Decanoyl-ACP (n-C10:0ACP) + Nicotinamide adenine dinucleotide  (cytosol)
   MetaNetX MNXR68768

86. 3-oxoacyl-[acyl-carrier-protein] synthase (n-C12:0), EC 2.3.1.41
   Decanoyl-ACP (n-C10:0ACP) + proton + Malonyl-[acyl-carrier protein] → 3-Oxododecanoyl-[acyl-carrier protein] + acyl carrier protein + Carbon dioxide  (cytosol)
   Genes: g.3100.peg.1155 and g.3100.peg.1621
   MetaNetX MNXR81381

87. 3-oxoacyl-[acyl-carrier-protein] reductase (n-C12:0), EC 1.1.1.100
   3-Oxododecanoyl-[acyl-carrier protein] + proton + Nicotinamide adenine dinucleotide phosphate - reduced ⇌ (R)-3-Hydroxydodecanoyl-[acyl-carrier protein] + Nicotinamide adenine dinucleotide phosphate  (cytosol)
   Genes: g.3100.peg.1401 or g.3100.peg.157 or g.3100.peg.1398
   MetaNetX MNXR68184

88. 3-hydroxyacyl-[acyl-carrier-protein] dehydratase (n-C12:0), EC 4.2.1.59
   (R)-3-Hydroxydodecanoyl-[acyl-carrier protein] → Water + trans-Dodec-2-enoyl-[acyl-carrier protein]  (cytosol)
   Genes: g.3100.peg.1541
   MetaNetX MNXR68168

89. enoyl-[acyl-carrier-protein] reductase (NADH) (n-C12:0), EC 1.3.1.9
   proton + Nicotinamide adenine dinucleotide - reduced + trans-Dodec-2-enoyl-[acyl-carrier protein] → Dodecanoyl-ACP (n-C12:0ACP) + Nicotinamide adenine dinucleotide  (cytosol)
   MetaNetX MNXR68770

90. 3-oxoacyl-[acyl-carrier-protein] synthase (n-C14:0), EC 2.3.1.41
   Dodecanoyl-ACP (n-C12:0ACP) + proton + Malonyl-[acyl-carrier protein] → 3-Oxotetradecanoyl-[acyl-carrier protein] + acyl carrier protein + Carbon dioxide  (cytosol)
   Genes: g.3100.peg.1155 and g.3100.peg.1621
   MetaNetX MNXR81382

91. 3-oxoacyl-[acyl-carrier-protein] reductase (n-C14:0), EC 1.1.1.100
   3-Oxotetradecanoyl-[acyl-carrier protein] + proton + Nicotinamide adenine dinucleotide phosphate - reduced ⇌ (R)-3-Hydroxytetradecanoyl-[acyl-carrier protein] + Nicotinamide adenine dinucleotide phosphate  (cytosol)
   Genes: g.3100.peg.1401 or g.3100.peg.157 or g.3100.peg.1398
   MetaNetX MNXR68185

92. 3-hydroxyacyl-[acyl-carrier-protein] dehydratase (n-C14:0), EC 4.2.1.59
   (R)-3-Hydroxytetradecanoyl-[acyl-carrier protein] → Water + trans-Tetradec-2-enoyl-[acyl-carrier protein]  (cytosol)
   Genes: g.3100.peg.1541
   MetaNetX MNXR68170

93. enoyl-[acyl-carrier-protein] reductase (NADH) (n-C14:0), EC 1.3.1.9
   proton + Nicotinamide adenine dinucleotide - reduced + trans-Tetradec-2-enoyl-[acyl-carrier protein] → Myristoyl-ACP (n-C14:0ACP) + Nicotinamide adenine dinucleotide  (cytosol)
   MetaNetX MNXR68773

94. 3-oxoacyl-[acyl-carrier-protein] synthase (n-C16:0), EC 2.3.1.41
   proton + Malonyl-[acyl-carrier protein] + Myristoyl-ACP (n-C14:0ACP) → 3-Oxohexadecanoyl-[acyl-carrier protein] + acyl carrier protein + Carbon dioxide  (cytosol)
   Genes: g.3100.peg.1155 and g.3100.peg.1621
   MetaNetX MNXR81383

95. 3-oxoacyl-[acyl-carrier-protein] reductase (n-C16:0), EC 1.1.1.100
   3-Oxohexadecanoyl-[acyl-carrier protein] + proton + Nicotinamide adenine dinucleotide phosphate - reduced ⇌ R-3-hydroxypalmitoyl-[acyl-carrier protein] + Nicotinamide adenine dinucleotide phosphate  (cytosol)
   Genes: g.3100.peg.1401 or g.3100.peg.157 or g.3100.peg.1398
   MetaNetX MNXR68186

96. 3-hydroxyacyl-[acyl-carrier-protein] dehydratase (n-C16:0), EC 4.2.1.59
   R-3-hydroxypalmitoyl-[acyl-carrier protein] → Water + trans-Hexadec-2-enoyl-[acyl-carrier protein]  (cytosol)
   Genes: g.3100.peg.1541
   MetaNetX MNXR68172

97. enoyl-[acyl-carrier-protein] reductase (NADH) (n-C16:0), EC 1.3.1.9
   proton + Nicotinamide adenine dinucleotide - reduced + trans-Hexadec-2-enoyl-[acyl-carrier protein] → Nicotinamide adenine dinucleotide + Palmitoyl-ACP (n-C16:0ACP)  (cytosol)
   MetaNetX MNXR74372

98. 3-oxoacyl-[acyl-carrier-protein] synthase (n-C18:0), EC 2.3.1.41
   proton + Malonyl-[acyl-carrier protein] + Palmitoyl-ACP (n-C16:0ACP) → 3-Oxooctadecanoyl-[acyl-carrier protein] + acyl carrier protein + Carbon dioxide  (cytosol)
   Genes: g.3100.peg.1155 and g.3100.peg.1621
   MetaNetX MNXR79893

99. 3-oxoacyl-[acyl-carrier-protein] reductase (n-C18:0), EC 1.1.1.100
   3-Oxooctadecanoyl-[acyl-carrier protein] + proton + Nicotinamide adenine dinucleotide phosphate - reduced ⇌ (R)-3-Hydroxyoctadecanoyl-[acyl-carrier protein] + Nicotinamide adenine dinucleotide phosphate  (cytosol)
   Genes: g.3100.peg.1401 or g.3100.peg.157 or g.3100.peg.1398
   MetaNetX MNXR27735

100. 3-hydroxyacyl-[acyl-carrier-protein] dehydratase (n-C18:0), EC 4.2.1.59
   (R)-3-Hydroxyoctadecanoyl-[acyl-carrier protein] → Water + trans-octadec-2-enoyl-[acyl-carrier protein]  (cytosol)
   Genes: g.3100.peg.1541
   MetaNetX MNXR27736

101. enoyl-[acyl-carrier-protein] reductase (NADH) (n-C18:0), EC 1.3.1.9
   proton + Nicotinamide adenine dinucleotide - reduced + trans-octadec-2-enoyl-[acyl-carrier protein] → Nicotinamide adenine dinucleotide + Octadecanoyl-ACP (n-C18:0ACP)  (cytosol)
   MetaNetX MNXR27738

Genes: g.3100.peg.1541, g.3100.peg.1401, g.3100.peg.157, g.3100.peg.1398, g.3100.peg.1155, g.3100.peg.1621

Subsystem: Fatty acid synthesis